Nucleotide salvage pathway in Streptococcus infantis ATCC 700779
Subsystem of AGORA 1.03 Streptococcus infantis ATCC 700779, a genome-scale metabolic model of Streptococcus infantis ATCC 700779. It holds 4 reactions and 4 genes.

reaction | equation | compartment | EC | gene rule | PMID
ADPT: Adenine Phosphoribosyltransferase | Adenine + 5-Phospho-alpha-D-ribose 1-diphosphate -> AMP + Diphosphate | cytosol | 2.4.2.7, 2.4.2.8 | g.3632.peg.875 | -
GUAPRT: Guanine Phosphoribosyltransferase | Guanine + 5-Phospho-alpha-D-ribose 1-diphosphate -> GMP + Diphosphate | cytosol | 2.4.2.22, 2.4.2.7, 2.4.2.8 | g.3632.peg.1385 | -
HXPRT: Hypoxanthine Phosphoribosyltransferase (Hypoxanthine) | Hypoxanthine + 5-Phospho-alpha-D-ribose 1-diphosphate -> IMP + Diphosphate | cytosol | 2.4.2.8 | g.3632.peg.1385 | -
UPPRT: uracil phosphoribosyltransferase | 5-Phospho-alpha-D-ribose 1-diphosphate + uracil -> Diphosphate + UMP | cytosol | 2.4.2.9 | (g.3632.peg.871 or g.3632.peg.48) and g.3632.peg.871 | -

Genes: g.3632.peg.875, g.3632.peg.1385, g.3632.peg.871, g.3632.peg.48